A KEGG organism pathway
Organism: Chlorobium phaeobacteroides DSM 266 (Prokaryotes > Bacteria > Chlorobiota > Chlorobium) (part 3 of 6)
Derived from the reference map by orthology, which does not show that the pathway is active here.

Reaction sequence 34:
3) D-Mannose 1-phosphate <=> GDP-mannose. GTP + D-Mannose 1-phosphate <=> Diphosphate + GDP-mannose (R00885, EC 2.7.7.13). Catalysed by mannose-1-phosphate guanylyltransferase: Cpha266_0204; mannose-1-phosphate guanylyltransferase: Cpha266_2393; mannose-1-phosphate guanylyltransferase / mannose-6-phosphate isomerase: Cpha266_2595.

Reaction sequence 35:
1) L-Serine <=> O-Acetyl-L-serine. L-Serine + Acetyl-CoA <=> O-Acetyl-L-serine + CoA (R00586, EC 2.3.1.30). Catalysed by serine O-acetyltransferase: Cpha266_1806, Cpha266_1817, Cpha266_1824.
2) O-Acetyl-L-serine + Hydrogen sulfide <=> L-Cysteine. O-Acetyl-L-serine + Hydrogen sulfide <=> L-Cysteine + Acetate (R00897, EC 2.5.1.47). Catalysed by cysteine synthase: Cpha266_2364.

Reaction sequence 36:
1) GDP-mannose <=> GDP-4-dehydro-6-deoxy-D-mannose. GDP-mannose <=> GDP-4-dehydro-6-deoxy-D-mannose + H2O (R00888, EC 4.2.1.47). Catalysed by GDPmannose 4,6-dehydratase: Cpha266_2608.
2) GDP-4-dehydro-6-deoxy-D-mannose <=> GDP-L-fucose. GDP-L-fucose + NADP+ <=> GDP-4-dehydro-6-deoxy-D-mannose + NADPH + H+ (R05692, EC 1.1.1.271). Catalysed by GDP-L-fucose synthase: Cpha266_2610.

Reaction sequence 37:
1) UDP-glucose <=> UDP-glucuronate. UDP-glucose + H2O + 2 NAD+ <=> UDP-glucuronate + 2 NADH + 2 H+ (R00286, EC 1.1.1.22). Catalysed by UDPglucose 6-dehydrogenase: Cpha266_1534.
2) UDP-glucuronate <=> UDP-D-galacturonate (R01385, EC 5.1.3.6). Catalysed by UDP-glucuronate 4-epimerase: Cpha266_1741.

Reaction sequence 38 (genes listed for only part of it):
1) CO2 + D-Ribulose 1,5-bisphosphate <=> 3-Phospho-D-glycerate. D-Ribulose 1,5-bisphosphate + CO2 + H2O <=> 2 3-Phospho-D-glycerate (R00024, EC 4.1.1.39). Catalysed by ribulose-bisphosphate carboxylase large chain: Cpha266_2001.
2) 3-Phospho-D-glycerate <=> 3-Phospho-D-glyceroyl phosphate. Reaction R01512 (Cpha266_2734), as in step 4 of reaction sequence 7.
3) 3-Phospho-D-glyceroyl phosphate <=> D-Glyceraldehyde 3-phosphate. Reaction R01061 (Cpha266_1870), as in step 5 of reaction sequence 7.
4) D-Glyceraldehyde 3-phosphate <=> Glycerone phosphate. Reaction R01015 (Cpha266_1852), as in step 6 of reaction sequence 7.
5) D-Glyceraldehyde 3-phosphate + Glycerone phosphate <=> D-Fructose 1,6-bisphosphate. Reaction R01068 (Cpha266_1329), as in step 7 of reaction sequence 7.
6) D-Fructose 1,6-bisphosphate <=> D-Fructose 6-phosphate. Reaction R00762 (Cpha266_0686), as in step 8 of reaction sequence 7.
7) D-Fructose 6-phosphate + D-Glyceraldehyde 3-phosphate <=> D-Erythrose 4-phosphate + D-Xylulose 5-phosphate. Reaction R01067 (Cpha266_2148), as in step 8 of reaction sequence 3.
8) D-Erythrose 4-phosphate + Glycerone phosphate <=> Sedoheptulose 1,7-bisphosphate. Sedoheptulose 1,7-bisphosphate <=> Glycerone phosphate + D-Erythrose 4-phosphate (R01829, EC 4.1.2.13). Catalysed by fructose-bisphosphate aldolase, class II: Cpha266_1329.
9) From the product of step 7: D-Erythrose 4-phosphate + D-Fructose 6-phosphate <=> Sedoheptulose 7-phosphate + D-Glyceraldehyde 3-phosphate. Reaction R08575 (Cpha266_2698), as in step 7 of reaction sequence 3.
10) From the product of step 8: Sedoheptulose 1,7-bisphosphate <=> Sedoheptulose 7-phosphate. Reaction R01845. No gene is listed for this step.
11) Sedoheptulose 7-phosphate + D-Glyceraldehyde 3-phosphate <=> D-Ribose 5-phosphate + D-Xylulose 5-phosphate. Reaction R01641 (Cpha266_2148), as in step 6 of reaction sequence 3.
12) D-Ribose 5-phosphate <=> D-Ribulose 5-phosphate. Reaction R01056 (Cpha266_1332), as in step 5 of reaction sequence 3.
13) From the product of step 11: D-Xylulose 5-phosphate <=> D-Ribulose 5-phosphate. Reaction R01529 (Cpha266_0532), as in step 4 of reaction sequence 3.
14) D-Ribulose 5-phosphate <=> D-Ribulose 1,5-bisphosphate. Reaction R01523. No gene is listed for this step.

Reaction sequence 39 (genes listed for only part of it):
1) 5-Phospho-alpha-D-ribose 1-diphosphate + L-Glutamine <=> 5-Phosphoribosylamine. 5-Phosphoribosylamine + Diphosphate + L-Glutamate <=> L-Glutamine + 5-Phospho-alpha-D-ribose 1-diphosphate + H2O (R01072, EC 2.4.2.14). Catalysed by amidophosphoribosyltransferase: Cpha266_1989.
2) 5-Phosphoribosylamine <=> 5'-Phosphoribosylglycinamide. ATP + 5-Phosphoribosylamine + Glycine <=> ADP + Orthophosphate + 5'-Phosphoribosylglycinamide (R04144, EC 6.3.4.13). Catalysed by phosphoribosylamine---glycine ligase: Cpha266_0528.
3) 5'-Phosphoribosylglycinamide <=> 5'-Phosphoribosyl-N-formylglycinamide. 10-Formyltetrahydrofolate + 5'-Phosphoribosylglycinamide <=> Tetrahydrofolate + 5'-Phosphoribosyl-N-formylglycinamide (R04325, EC 2.1.2.2). Catalysed by phosphoribosylglycinamide formyltransferase 1: Cpha266_1978. Alternatively: Formate + ATP + 5'-Phosphoribosylglycinamide <=> ADP + Orthophosphate + 5'-Phosphoribosyl-N-formylglycinamide (R06974, EC 6.3.1.21). Catalysed by phosphoribosylglycinamide formyltransferase 2: Cpha266_1891.
4) 5'-Phosphoribosyl-N-formylglycinamide <=> 2-(Formamido)-N1-(5'-phosphoribosyl)acetamidine. ATP + 5'-Phosphoribosyl-N-formylglycinamide + L-Glutamine + H2O <=> ADP + Orthophosphate + 2-(Formamido)-N1-(5'-phosphoribosyl)acetamidine + L-Glutamate (R04463, EC 6.3.5.3). Catalysed by phosphoribosylformylglycinamidine synthase subunit PurS: Cpha266_1656; phosphoribosylformylglycinamidine synthase subunit PurQ / glutaminase: Cpha266_1655; phosphoribosylformylglycinamidine synthase subunit PurL: Cpha266_1265.
5) 2-(Formamido)-N1-(5'-phosphoribosyl)acetamidine <=> Aminoimidazole ribotide. ATP + 2-(Formamido)-N1-(5'-phosphoribosyl)acetamidine <=> ADP + Orthophosphate + Aminoimidazole ribotide (R04208, EC 6.3.3.1). Catalysed by phosphoribosylformylglycinamidine cyclo-ligase: Cpha266_2582.
6) Aminoimidazole ribotide <=> 5-Carboxyamino-1-(5-phospho-D-ribosyl)imidazole. Reaction R07404. No gene is listed for this step.
7) 5-Carboxyamino-1-(5-phospho-D-ribosyl)imidazole <=> 1-(5-Phospho-D-ribosyl)-5-amino-4-imidazolecarboxylate (R07405, EC 5.4.99.18). Catalysed by 5-(carboxyamino)imidazole ribonucleotide mutase: Cpha266_0613.
8) 1-(5-Phospho-D-ribosyl)-5-amino-4-imidazolecarboxylate <=> 1-(5'-Phosphoribosyl)-5-amino-4-(N-succinocarboxamide)-imidazole. ATP + 1-(5-Phospho-D-ribosyl)-5-amino-4-imidazolecarboxylate + L-Aspartate <=> ADP + Orthophosphate + 1-(5'-Phosphoribosyl)-5-amino-4-(N-succinocarboxamide)-imidazole (R04591, EC 6.3.2.6). Catalysed by phosphoribosylaminoimidazole-succinocarboxamide synthase: Cpha266_1019.
9) 1-(5'-Phosphoribosyl)-5-amino-4-(N-succinocarboxamide)-imidazole <=> 1-(5'-Phosphoribosyl)-5-amino-4-imidazolecarboxamide. 1-(5'-Phosphoribosyl)-5-amino-4-(N-succinocarboxamide)-imidazole <=> Fumarate + 1-(5'-Phosphoribosyl)-5-amino-4-imidazolecarboxamide (R04559, EC 4.3.2.2). Catalysed by adenylosuccinate lyase: Cpha266_1108.
10) 1-(5'-Phosphoribosyl)-5-amino-4-imidazolecarboxamide <=> 1-(5'-Phosphoribosyl)-5-formamido-4-imidazolecarboxamide. 10-Formyltetrahydrofolate + 1-(5'-Phosphoribosyl)-5-amino-4-imidazolecarboxamide <=> Tetrahydrofolate + 1-(5'-Phosphoribosyl)-5-formamido-4-imidazolecarboxamide (R04560, EC 2.1.2.3). Catalysed by phosphoribosylaminoimidazolecarboxamide formyltransferase / IMP cyclohydrolase: Cpha266_0657.
11) 1-(5'-Phosphoribosyl)-5-formamido-4-imidazolecarboxamide <=> IMP. IMP + H2O <=> 1-(5'-Phosphoribosyl)-5-formamido-4-imidazolecarboxamide (R01127, EC 3.5.4.10). Catalysed by phosphoribosylaminoimidazolecarboxamide formyltransferase / IMP cyclohydrolase: Cpha266_0657.

Reaction sequence 40 (genes listed for only part of it):
1) GTP <=> Formamidopyrimidine nucleoside triphosphate. Reaction R00428 (Cpha266_0976), as in step 1 of reaction sequence 10.
2) Formamidopyrimidine nucleoside triphosphate <=> 2,5-Diaminopyrimidine nucleoside triphosphate. Reaction R05046 (Cpha266_0976), as in step 2 of reaction sequence 10.
3) 2,5-Diaminopyrimidine nucleoside triphosphate <=> 2,5-Diamino-6-(5'-triphosphoryl-3',4'-trihydroxy-2'-oxopentyl)-amino-4-oxopyrimidine. Reaction R05048 (Cpha266_0976), as in step 3 of reaction sequence 10.
4) 2,5-Diamino-6-(5'-triphosphoryl-3',4'-trihydroxy-2'-oxopentyl)-amino-4-oxopyrimidine <=> 7,8-Dihydroneopterin 3'-triphosphate. Reaction R04639 (Cpha266_0976), as in step 4 of reaction sequence 10.
5) 7,8-Dihydroneopterin 3'-triphosphate <=> Dihydroneopterin phosphate. Reaction R04638. No gene is listed for this step.
6) Dihydroneopterin phosphate <=> 7,8-Dihydroneopterin. Reaction R04621. No gene is listed for this step.
* Alternative to steps 5-6: 7,8-Dihydroneopterin 3'-triphosphate <=> 7,8-Dihydroneopterin. 7,8-Dihydroneopterin 3'-triphosphate + 3 H2O <=> 7,8-Dihydroneopterin + 3 Orthophosphate (R04620, EC 3.1.3.1). Catalysed by alkaline phosphatase: Cpha266_2693.
7) 7,8-Dihydroneopterin <=> 6-(Hydroxymethyl)-7,8-dihydropterin. 7,8-Dihydroneopterin <=> Glycolaldehyde + 6-(Hydroxymethyl)-7,8-dihydropterin (R03504, EC 4.1.2.25). Catalysed by 7,8-dihydroneopterin aldolase/epimerase/oxygenase: Cpha266_2294.
8) 6-(Hydroxymethyl)-7,8-dihydropterin <=> 6-Hydroxymethyl-7,8-dihydropterin diphosphate. ATP + 6-(Hydroxymethyl)-7,8-dihydropterin <=> AMP + 6-Hydroxymethyl-7,8-dihydropterin diphosphate (R03503, EC 2.7.6.3). Catalysed by 2-amino-4-hydroxy-6-hydroxymethyldihydropteridine diphosphokinase: Cpha266_2295.
9) From the product of step 7: 6-(Hydroxymethyl)-7,8-dihydropterin <=> Dihydropteroate. 6-(Hydroxymethyl)-7,8-dihydropterin + 4-Aminobenzoate <=> Dihydropteroate + H2O (R03066, EC 2.5.1.15). Catalysed by dihydropteroate synthase: Cpha266_0505.
10) From the product of step 8: 6-Hydroxymethyl-7,8-dihydropterin diphosphate <=> Dihydropteroate. 6-Hydroxymethyl-7,8-dihydropterin diphosphate + 4-Aminobenzoate <=> Diphosphate + Dihydropteroate (R03067, EC 2.5.1.15). Catalysed by dihydropteroate synthase: Cpha266_0505.
11) Dihydropteroate <=> Dihydrofolate. ATP + Dihydropteroate + L-Glutamate <=> ADP + Orthophosphate + Dihydrofolate (R02237, EC 6.3.2.12, 6.3.2.17). Catalysed by dihydrofolate synthase / folylpolyglutamate synthase: Cpha266_0391.
12) Dihydrofolate <=> Tetrahydrofolate. Reaction R00936 or R00939. No gene is listed for this step.

Reaction sequence 41 (genes listed for only part of it):
1) Geranylgeranyl diphosphate <=> Prephytoene diphosphate. 2 Geranylgeranyl diphosphate <=> Diphosphate + Prephytoene diphosphate (R02065, EC 2.5.1.32). Catalysed by 15-cis-phytoene synthase: Cpha266_1738.
2) Prephytoene diphosphate <=> 15-cis-Phytoene. Prephytoene diphosphate <=> Diphosphate + 15-cis-Phytoene (R04218, EC 2.5.1.32). Catalysed by 15-cis-phytoene synthase: Cpha266_1738.
3) 15-cis-Phytoene <=> 15,9'-dicis-Phytofluene. 15-cis-Phytoene + Plastoquinone <=> 15,9'-dicis-Phytofluene + Plastoquinol (R09653, EC 1.3.5.5). Catalysed by 15-cis-phytoene desaturase: Cpha266_1173.
4) 15,9'-dicis-Phytofluene <=> 9,15,9'-tricis-zeta-Carotene. 15,9'-dicis-Phytofluene + Plastoquinone <=> 9,15,9'-tricis-zeta-Carotene + Plastoquinol (R09654, EC 1.3.5.5). Catalysed by 15-cis-phytoene desaturase: Cpha266_1173.
5) 9,15,9'-tricis-zeta-Carotene <=> 9,9'-dicis-zeta-Carotene. Reaction R09655. No gene is listed for this step.
6) 9,9'-dicis-zeta-Carotene <=> 7,9,9'-tricis-Neurosporene. 9,9'-dicis-zeta-Carotene + Quinone <=> 7,9,9'-tricis-Neurosporene + Hydroquinone (R09656, EC 1.3.5.6). Catalysed by zeta-carotene desaturase: Cpha266_0830.
7) 7,9,9'-tricis-Neurosporene <=> 7,9,7',9'-tetracis-Lycopene. 7,9,9'-tricis-Neurosporene + Quinone <=> 7,9,7',9'-tetracis-Lycopene + Hydroquinone (R09658, EC 1.3.5.6). Catalysed by zeta-carotene desaturase: Cpha266_0830.
8) 7,9,7',9'-tetracis-Lycopene <=> Lycopene (R07512, EC 5.2.1.13). Catalysed by prolycopene isomerase: Cpha266_0874.
9) From the product of step 2: 15-cis-Phytoene <=> all-trans-Phytofluene. Reaction R09692. No gene is listed for this step.
10) all-trans-Phytofluene <=> all-trans-zeta-Carotene. all-trans-Phytofluene + Acceptor <=> all-trans-zeta-Carotene + Reduced acceptor (R04787, EC 1.3.5.5). Catalysed by 15-cis-phytoene desaturase: Cpha266_1173.
11) all-trans-zeta-Carotene <=> all-trans-Neurosporene. all-trans-zeta-Carotene + Reduced acceptor + Oxygen <=> all-trans-Neurosporene + 2 H2O + Acceptor (R04798, EC 1.3.5.6). Catalysed by zeta-carotene desaturase: Cpha266_0830.
12) all-trans-Neurosporene <=> Lycopene. all-trans-Neurosporene + Reduced acceptor + Oxygen <=> Lycopene + Acceptor + 2 H2O (R04800, EC 1.3.5.6). Catalysed by zeta-carotene desaturase: Cpha266_0830.

Reaction sequence 42 (genes listed for only part of it):
1) 5-Phospho-alpha-D-ribose 1-diphosphate <=> 1-(5-Phospho-D-ribosyl)-ATP. 1-(5-Phospho-D-ribosyl)-ATP + Diphosphate <=> ATP + 5-Phospho-alpha-D-ribose 1-diphosphate (R01071, EC 2.4.2.17). Catalysed by ATP phosphoribosyltransferase: Cpha266_2357.
2) 1-(5-Phospho-D-ribosyl)-ATP <=> Phosphoribosyl-AMP. Reaction R04035. No gene is listed for this step.
3) Phosphoribosyl-AMP <=> 5-(5-Phospho-D-ribosylaminoformimino)-1-(5-phosphoribosyl)-imidazole-4-carboxamide. Phosphoribosyl-AMP + H2O <=> 5-(5-Phospho-D-ribosylaminoformimino)-1-(5-phosphoribosyl)-imidazole-4-carboxamide (R04037, EC 3.5.4.19). Catalysed by phosphoribosyl-AMP cyclohydrolase: Cpha266_0479.
4) 5-(5-Phospho-D-ribosylaminoformimino)-1-(5-phosphoribosyl)-imidazole-4-carboxamide <=> N-(5'-Phospho-D-1'-ribulosylformimino)-5-amino-1-(5''-phospho-D-ribosyl)-4-imidazolecarboxamide (R04640, EC 5.3.1.16). Catalysed by phosphoribosylformimino-5-aminoimidazole carboxamide ribotide isomerase: Cpha266_0492.
5) N-(5'-Phospho-D-1'-ribulosylformimino)-5-amino-1-(5''-phospho-D-ribosyl)-4-imidazolecarboxamide <=> D-erythro-1-(Imidazol-4-yl)glycerol 3-phosphate. N-(5'-Phospho-D-1'-ribulosylformimino)-5-amino-1-(5''-phospho-D-ribosyl)-4-imidazolecarboxamide + L-Glutamine <=> D-erythro-1-(Imidazol-4-yl)glycerol 3-phosphate + 1-(5'-Phosphoribosyl)-5-amino-4-imidazolecarboxamide + L-Glutamate (R04558, EC 4.3.2.10). Catalysed by imidazole glycerol-phosphate synthase subunit HisF: Cpha266_1907; imidazole glycerol-phosphate synthase subunit HisH: Cpha266_0491.
6) D-erythro-1-(Imidazol-4-yl)glycerol 3-phosphate <=> 3-(Imidazol-4-yl)-2-oxopropyl phosphate. D-erythro-1-(Imidazol-4-yl)glycerol 3-phosphate <=> 3-(Imidazol-4-yl)-2-oxopropyl phosphate + H2O (R03457, EC 4.2.1.19). Catalysed by imidazoleglycerol-phosphate dehydratase: Cpha266_0929.
7) 3-(Imidazol-4-yl)-2-oxopropyl phosphate <=> L-Histidinol phosphate. L-Histidinol phosphate + 2-Oxoglutarate <=> 3-(Imidazol-4-yl)-2-oxopropyl phosphate + L-Glutamate (R03243, EC 2.6.1.9). Catalysed by histidinol-phosphate aminotransferase: Cpha266_1412.
8) L-Histidinol phosphate <=> L-Histidinol. L-Histidinol phosphate + H2O <=> L-Histidinol + Orthophosphate (R03013, EC 3.1.3.15). Catalysed by histidinol-phosphatase: Cpha266_1799.
9) L-Histidinol <=> L-Histidinal. L-Histidinol + NAD+ <=> L-Histidinal + NADH + H+ (R03012, EC 1.1.1.23). Catalysed by histidinol dehydrogenase: Cpha266_0801.
10) L-Histidinal <=> L-Histidine. L-Histidinal + H2O + NAD+ <=> L-Histidine + NADH + H+ (R01163, EC 1.1.1.23). Catalysed by histidinol dehydrogenase: Cpha266_0801.

Reaction sequence 43 (genes listed for only part of it):
1) alpha-D-Glucose <=> alpha-D-Glucose 6-phosphate. ATP + alpha-D-Glucose <=> ADP + alpha-D-Glucose 6-phosphate (R01786, EC 2.7.1.2). Catalysed by glucokinase: Cpha266_2372.
2) alpha-D-Glucose 6-phosphate <=> D-Fructose 6-phosphate. Reaction R13199 (Cpha266_1095), as in step 9 of reaction sequence 3.
3) D-Fructose 6-phosphate <=> D-Fructose 1,6-bisphosphate. ATP + D-Fructose 6-phosphate <=> ADP + D-Fructose 1,6-bisphosphate (R00756, EC 2.7.1.11). Catalysed by 6-phosphofructokinase 1: Cpha266_0589, Cpha266_2597.
4) D-Fructose 1,6-bisphosphate <=> Glycerone phosphate + D-Glyceraldehyde 3-phosphate. Reaction R01068 (Cpha266_1329), as in step 7 of reaction sequence 7.
5) Glycerone phosphate <=> D-Glyceraldehyde 3-phosphate. Reaction R01015 (Cpha266_1852), as in step 6 of reaction sequence 7.
6) D-Glyceraldehyde 3-phosphate <=> 3-Phospho-D-glyceroyl phosphate. Reaction R01061 (Cpha266_1870), as in step 5 of reaction sequence 7.
7) 3-Phospho-D-glyceroyl phosphate <=> 3-Phospho-D-glycerate. Reaction R01512 (Cpha266_2734), as in step 4 of reaction sequence 7.
8) 3-Phospho-D-glycerate <=> 2-Phospho-D-glycerate. Reaction R01518 (Cpha266_0627), as in step 3 of reaction sequence 7.
9) 2-Phospho-D-glycerate <=> Phosphoenolpyruvate. Reaction R00658 (Cpha266_0223), as in step 2 of reaction sequence 7.
10) Phosphoenolpyruvate <=> Pyruvate. Reaction R00200. No gene is listed for this step.

Reaction sequence 44 (genes listed for only part of it):
1) L-Aspartate <=> 4-Phospho-L-aspartate. Reaction R00480 (Cpha266_2583, Cpha266_2542), as in step 1 of reaction sequence 13.
2) 4-Phospho-L-aspartate <=> L-Aspartate 4-semialdehyde. Reaction R02291 (Cpha266_2287), as in step 2 of reaction sequence 13.
3) L-Aspartate 4-semialdehyde <=> (2S,4S)-4-Hydroxy-2,3,4,5-tetrahydrodipicolinate. L-Aspartate 4-semialdehyde + Pyruvate <=> (2S,4S)-4-Hydroxy-2,3,4,5-tetrahydrodipicolinate + H2O (R10147, EC 4.3.3.7). Catalysed by 4-hydroxy-tetrahydrodipicolinate synthase: Cpha266_0575.
4) (2S,4S)-4-Hydroxy-2,3,4,5-tetrahydrodipicolinate <=> 2,3,4,5-Tetrahydrodipicolinate. 2,3,4,5-Tetrahydrodipicolinate + NAD+ + H2O <=> (2S,4S)-4-Hydroxy-2,3,4,5-tetrahydrodipicolinate + NADH + H+ (R04198, EC 1.17.1.8). Catalysed by 4-hydroxy-tetrahydrodipicolinate reductase: Cpha266_2095. Alternatively: 2,3,4,5-Tetrahydrodipicolinate + NADP+ + H2O <=> (2S,4S)-4-Hydroxy-2,3,4,5-tetrahydrodipicolinate + NADPH + H+ (R04199, EC 1.17.1.8). Catalysed by 4-hydroxy-tetrahydrodipicolinate reductase: Cpha266_2095.
5) 2,3,4,5-Tetrahydrodipicolinate <=> N-Succinyl-2-L-amino-6-oxoheptanedioate. Succinyl-CoA + 2,3,4,5-Tetrahydrodipicolinate + H2O <=> CoA + N-Succinyl-2-L-amino-6-oxoheptanedioate (R04365, EC 2.3.1.117). Catalysed by 2,3,4,5-tetrahydropyridine-2,6-dicarboxylate N-succinyltransferase: Cpha266_0041.
6) N-Succinyl-2-L-amino-6-oxoheptanedioate <=> N-Succinyl-LL-2,6-diaminoheptanedioate. N-Succinyl-LL-2,6-diaminoheptanedioate + 2-Oxoglutarate <=> N-Succinyl-2-L-amino-6-oxoheptanedioate + L-Glutamate (R04475, EC 2.6.1.17). Catalysed by acetylornithine/N-succinyldiaminopimelate aminotransferase: Cpha266_0609.
7) N-Succinyl-LL-2,6-diaminoheptanedioate <=> LL-2,6-Diaminoheptanedioate. Reaction R02734. No gene is listed for this step.
8) LL-2,6-Diaminoheptanedioate <=> meso-2,6-Diaminoheptanedioate (R02735, EC 5.1.1.7). Catalysed by diaminopimelate epimerase: Cpha266_0218.
9) meso-2,6-Diaminoheptanedioate <=> L-Lysine. meso-2,6-Diaminoheptanedioate <=> L-Lysine + CO2 (R00451, EC 4.1.1.20). Catalysed by diaminopimelate decarboxylase: Cpha266_1724.

Reaction sequence 45 (genes listed for only part of it):
1) Cob(II)yrinate a,c diamide <=> Adenosyl cobyrinate a,c diamide. 2 ATP + 2 Cob(II)yrinate a,c diamide + [Reduced NADPH---hemoprotein reductase] <=> 2 Triphosphate + 2 Adenosyl cobyrinate a,c diamide + [Oxidized NADPH---hemoprotein reductase] (R12184, EC 2.5.1.17). Catalysed by cob(I)alamin adenosyltransferase: Cpha266_1120.
2) Adenosyl cobyrinate a,c diamide <=> Adenosyl cobyrinate hexaamide. Adenosyl cobyrinate a,c diamide + 4 L-Glutamine + 4 ATP + 4 H2O <=> Adenosyl cobyrinate hexaamide + 4 L-Glutamate + 4 Orthophosphate + 4 ADP (R05225, EC 6.3.5.10). Catalysed by adenosylcobyric acid synthase: Cpha266_1117.
3) Adenosyl cobyrinate hexaamide <=> Adenosyl cobinamide. ATP + Adenosyl cobyrinate hexaamide + (R)-1-Aminopropan-2-ol <=> ADP + Orthophosphate + Adenosyl cobinamide (R07302, EC 6.3.1.10). Catalysed by adenosylcobinamide-phosphate synthase: Cpha266_1119.
4) Adenosyl cobinamide <=> Adenosyl cobinamide phosphate. Adenosyl cobinamide + ATP <=> Adenosyl cobinamide phosphate + ADP (R05221, EC 2.7.1.156). Catalysed by adenosylcobinamide kinase / adenosylcobinamide-phosphate guanylyltransferase: Cpha266_0998. Alternatively: Adenosyl cobinamide + GTP <=> Adenosyl cobinamide phosphate + GDP (R06558, EC 2.7.1.156). Catalysed by adenosylcobinamide kinase / adenosylcobinamide-phosphate guanylyltransferase: Cpha266_0998.
* Alternative to steps 3-4: Adenosyl cobyrinate hexaamide <=> Adenosyl cobinamide phosphate. Adenosyl cobyrinate hexaamide + D-1-Aminopropan-2-ol O-phosphate + ATP <=> Adenosyl cobinamide phosphate + ADP + Orthophosphate (R06529, EC 6.3.1.10). Catalysed by adenosylcobinamide-phosphate synthase: Cpha266_1119.
5) Adenosyl cobinamide phosphate <=> Adenosine-GDP-cobinamide. Adenosyl cobinamide phosphate + GTP <=> Adenosine-GDP-cobinamide + Diphosphate (R05222, EC 2.7.7.62). Catalysed by adenosylcobinamide kinase / adenosylcobinamide-phosphate guanylyltransferase: Cpha266_0998.
6) New starting compound: Dimethylbenzimidazole <=> N1-(5-Phospho-alpha-D-ribosyl)-5,6-dimethylbenzimidazole. Nicotinate D-ribonucleotide + Dimethylbenzimidazole <=> Nicotinate + N1-(5-Phospho-alpha-D-ribosyl)-5,6-dimethylbenzimidazole + H+ (R04148, EC 2.4.2.21). Catalysed by nicotinate-nucleotide--dimethylbenzimidazole phosphoribosyltransferase: Cpha266_0999.
7) N1-(5-Phospho-alpha-D-ribosyl)-5,6-dimethylbenzimidazole <=> alpha-Ribazole. Reaction R04594. No gene is listed for this step.
8) Adenosine-GDP-cobinamide + alpha-Ribazole <=> Cobamide coenzyme. Cobamide coenzyme + GMP <=> Adenosine-GDP-cobinamide + alpha-Ribazole (R05223, EC 2.7.8.26). Catalysed by adenosylcobinamide-GDP ribazoletransferase: Cpha266_1000.

Reaction sequence 46 (genes listed for only part of it):
1) GTP <=> 2,5-Diamino-6-(5-phospho-D-ribosylamino)pyrimidin-4(3H)-one. GTP + 4 H2O <=> Formate + 2,5-Diamino-6-(5-phospho-D-ribosylamino)pyrimidin-4(3H)-one + 2 Orthophosphate (R00425, EC 3.5.4.25). Catalysed by 3,4-dihydroxy 2-butanone 4-phosphate synthase / GTP cyclohydrolase II: Cpha266_0600.
2) 2,5-Diamino-6-(5-phospho-D-ribosylamino)pyrimidin-4(3H)-one <=> 5-Amino-6-(5'-phosphoribosylamino)uracil. 2,5-Diamino-6-(5-phospho-D-ribosylamino)pyrimidin-4(3H)-one + H2O <=> 5-Amino-6-(5'-phosphoribosylamino)uracil + Ammonia (R03459, EC 3.5.4.26). Catalysed by diaminohydroxyphosphoribosylaminopyrimidine deaminase / 5-amino-6-(5-phosphoribosylamino)uracil reductase: Cpha266_0944.
3) 5-Amino-6-(5'-phosphoribosylamino)uracil <=> 5-Amino-6-(5'-phospho-D-ribitylamino)uracil. 5-Amino-6-(5'-phospho-D-ribitylamino)uracil + NADP+ <=> 5-Amino-6-(5'-phosphoribosylamino)uracil + NADPH + H+ (R03458, EC 1.1.1.193). Catalysed by diaminohydroxyphosphoribosylaminopyrimidine deaminase / 5-amino-6-(5-phosphoribosylamino)uracil reductase: Cpha266_0944.
4) 5-Amino-6-(5'-phospho-D-ribitylamino)uracil <=> 5-Amino-6-(1-D-ribitylamino)uracil. Reaction R07280. No gene is listed for this step.
5) New starting compound: D-Ribulose 5-phosphate <=> L-3,4-Dihydroxybutan-2-one 4-phosphate. D-Ribulose 5-phosphate <=> L-3,4-Dihydroxybutan-2-one 4-phosphate + Formate (R07281, EC 4.1.99.12). Catalysed by 3,4-dihydroxy 2-butanone 4-phosphate synthase / GTP cyclohydrolase II: Cpha266_0600.
6) 5-Amino-6-(1-D-ribitylamino)uracil + L-3,4-Dihydroxybutan-2-one 4-phosphate <=> 6,7-Dimethyl-8-(D-ribityl)lumazine. 5-Amino-6-(1-D-ribitylamino)uracil + L-3,4-Dihydroxybutan-2-one 4-phosphate <=> 6,7-Dimethyl-8-(D-ribityl)lumazine + 2 H2O + Orthophosphate (R04457, EC 2.5.1.78). Catalysed by 6,7-dimethyl-8-ribityllumazine synthase: Cpha266_2548.
7) 6,7-Dimethyl-8-(D-ribityl)lumazine <=> Riboflavin. 2 6,7-Dimethyl-8-(D-ribityl)lumazine <=> Riboflavin + 5-Amino-6-(1-D-ribitylamino)uracil (R00066, EC 2.5.1.9). Catalysed by riboflavin synthase: Cpha266_0952.
8) Riboflavin <=> FMN. ATP + Riboflavin <=> ADP + FMN (R00549, EC 2.7.1.26). Catalysed by riboflavin kinase / FMN adenylyltransferase: Cpha266_0372.
9) FMN <=> FAD. ATP + FMN <=> Diphosphate + FAD (R00161, EC 2.7.7.2). Catalysed by riboflavin kinase / FMN adenylyltransferase: Cpha266_0372.

Reaction sequence 47:
1) ADP <=> dADP. dADP + Thioredoxin disulfide + H2O <=> Thioredoxin + ADP (R02017, EC 1.17.4.1). Catalysed by ribonucleoside-diphosphate reductase alpha chain: Cpha266_1782.
2) dADP <=> dATP. ATP + dADP <=> ADP + dATP (R01137, EC 2.7.4.6). Catalysed by nucleoside-diphosphate kinase: Cpha266_2368.
3) New starting compound: GDP <=> dGDP. dGDP + Thioredoxin disulfide + H2O <=> GDP + Thioredoxin (R02019, EC 1.17.4.1). Catalysed by ribonucleoside-diphosphate reductase alpha chain: Cpha266_1782.
4) dGDP <=> dGTP. ATP + dGDP <=> ADP + dGTP (R01857, EC 2.7.4.6). Catalysed by nucleoside-diphosphate kinase: Cpha266_2368.
5) New starting compound: CDP <=> dCDP. dCDP + Thioredoxin disulfide + H2O <=> Thioredoxin + CDP (R02024, EC 1.17.4.1). Catalysed by ribonucleoside-diphosphate reductase alpha chain: Cpha266_1782.
6) dCDP <=> dCTP. ATP + dCDP <=> ADP + dCTP (R02326, EC 2.7.4.6). Catalysed by nucleoside-diphosphate kinase: Cpha266_2368.
7) New starting compound: UDP <=> dUDP. dUDP + Thioredoxin disulfide + H2O <=> Thioredoxin + UDP (R02018, EC 1.17.4.1). Catalysed by ribonucleoside-diphosphate reductase alpha chain: Cpha266_1782.
8) dUDP <=> dUTP. ATP + dUDP <=> ADP + dUTP (R02331, EC 2.7.4.6). Catalysed by nucleoside-diphosphate kinase: Cpha266_2368.

Reaction sequence 48 (genes listed for only part of it):
1) UDP-N-acetyl-alpha-D-glucosamine <=> UDP-3-O-(3-hydroxytetradecanoyl)-N-acetylglucosamine. (3R)-3-Hydroxytetradecanoyl-[acyl-carrier protein] + UDP-N-acetyl-alpha-D-glucosamine <=> Acyl-carrier protein + UDP-3-O-(3-hydroxytetradecanoyl)-N-acetylglucosamine (R04567, EC 2.3.1.129). Catalysed by UDP-N-acetylglucosamine acyltransferase: Cpha266_2373.
2) UDP-3-O-(3-hydroxytetradecanoyl)-N-acetylglucosamine <=> UDP-3-O-(3-hydroxytetradecanoyl)-D-glucosamine. UDP-3-O-(3-hydroxytetradecanoyl)-N-acetylglucosamine + H2O <=> UDP-3-O-(3-hydroxytetradecanoyl)-D-glucosamine + Acetate (R04587, EC 3.5.1.108). Catalysed by UDP-3-O-[3-hydroxymyristoyl] N-acetylglucosamine deacetylase / 3-hydroxyacyl-[acyl-carrier-protein] dehydratase: Cpha266_0541.
3) UDP-3-O-(3-hydroxytetradecanoyl)-D-glucosamine <=> UDP-2,3-bis(3-hydroxytetradecanoyl)glucosamine. UDP-3-O-(3-hydroxytetradecanoyl)-D-glucosamine + (3R)-3-Hydroxytetradecanoyl-[acyl-carrier protein] <=> UDP-2,3-bis(3-hydroxytetradecanoyl)glucosamine + Acyl-carrier protein (R04550, EC 2.3.1.191). Catalysed by UDP-3-O-[3-hydroxymyristoyl] glucosamine N-acyltransferase: Cpha266_1673.
4) UDP-2,3-bis(3-hydroxytetradecanoyl)glucosamine <=> Lipid X. UDP-2,3-bis(3-hydroxytetradecanoyl)glucosamine + H2O <=> UMP + Lipid X (R04549, EC 3.6.1.54). Catalysed by UDP-2,3-diacylglucosamine hydrolase: Cpha266_2358.
5) UDP-2,3-bis(3-hydroxytetradecanoyl)glucosamine + Lipid X <=> Lipid A disaccharide. UDP-2,3-bis(3-hydroxytetradecanoyl)glucosamine + Lipid X <=> UDP + Lipid A disaccharide (R04606, EC 2.4.1.182). Catalysed by lipid-A-disaccharide synthase: Cpha266_0411.
6) Lipid A disaccharide <=> 2,3,2'3'-Tetrakis(3-hydroxytetradecanoyl)-D-glucosaminyl-1,6-beta-D-glucosamine 1,4'-bisphosphate. ATP + Lipid A disaccharide <=> ADP + 2,3,2'3'-Tetrakis(3-hydroxytetradecanoyl)-D-glucosaminyl-1,6-beta-D-glucosamine 1,4'-bisphosphate (R04657, EC 2.7.1.130). Catalysed by tetraacyldisaccharide 4'-kinase: Cpha266_0526.
7) 2,3,2'3'-Tetrakis(3-hydroxytetradecanoyl)-D-glucosaminyl-1,6-beta-D-glucosamine 1,4'-bisphosphate <=> 3-Deoxy-D-manno-octulosonyl-lipid IV(A). 2,3,2'3'-Tetrakis(3-hydroxytetradecanoyl)-D-glucosaminyl-1,6-beta-D-glucosamine 1,4'-bisphosphate + CMP-3-deoxy-D-manno-octulosonate <=> 3-Deoxy-D-manno-octulosonyl-lipid IV(A) + CMP (R04658, EC 2.4.99.12). Catalysed by 3-deoxy-D-manno-octulosonic-acid transferase: Cpha266_1778.
8) 3-Deoxy-D-manno-octulosonyl-lipid IV(A) <=> KDO2-lipid IVA. 3-Deoxy-D-manno-octulosonyl-lipid IV(A) + CMP-3-deoxy-D-manno-octulosonate <=> KDO2-lipid IVA + CMP (R05074, EC 2.4.99.13). Catalysed by 3-deoxy-D-manno-octulosonic-acid transferase: Cpha266_1778.
9) KDO2-lipid IVA <=> Lauroyl-KDO2-lipid IV(A). Reaction R05146. No gene is listed for this step.
10) Lauroyl-KDO2-lipid IV(A) <=> KDO2-lipid A. Reaction R05075. No gene is listed for this step.

Reaction sequence 49:
1) L-Glutamyl-tRNA(Glu) <=> (S)-4-Amino-5-oxopentanoate. Reaction R04109 (Cpha266_1795), as in step 2 of reaction sequence 5.
2) (S)-4-Amino-5-oxopentanoate <=> 5-Aminolevulinate. Reaction R02272 (Cpha266_2557), as in step 3 of reaction sequence 5.
3) 5-Aminolevulinate <=> Porphobilinogen. Reaction R00036 (Cpha266_1804), as in step 4 of reaction sequence 5.
4) Porphobilinogen <=> Hydroxymethylbilane. Reaction R00084 (Cpha266_1796), as in step 5 of reaction sequence 5.

This pathway is Metabolic pathways - Chlorobium phaeobacteroides DSM 266.
KEGG pathway cph01100
